KBase model GCF_000020145.1: Ubiquinone and other terpenoid-quinone biosynthesis
Organism: Elusimicrobium minutum Pei191
11 reactions and 2 genes.
The model file names no subsystems; reactions are grouped by the subsystem or pathway that their identifiers have in BiGG, VMH, KEGG or MetaCyc, so a group may be only a fragment of its pathway.

- 2-Oxoglutarate + L-Tyrosine ⇌ L-Glutamate + p-hydroxyphenylpyruvate in the cytosol. L-Tyrosine:2-oxoglutarate aminotransferase (EC 2.6.1.1, 2.6.1.5, 2.6.1.57), encoded by EMIN_RS03865 or EMIN_RS03665.
- SHCHC → H2O + Succinylbenzoate in the cytosol. (1R,6R)-6-hydroxy-2-succinylcyclohexa-2,4-diene-1-carboxylate hydrolyase (2-succinylbenzoate-forming) (EC 4.2.1.113), no gene assigned.
- ATP + CoA + Succinylbenzoate → PPi + AMP + H+ + Succinylbenzoyl-CoA in the cytosol. O-Succinylbenzoate:CoA ligase (AMP-forming) (EC 6.2.1.26), no gene assigned.
- Succinylbenzoyl-CoA → CoA + 1-4-Dihydroxy-2-naphthoate in the cytosol. O-Succinylbenzoyl-CoA 1,4-dihydroxy-2-naphthoate-lyase (EC 4.1.3.36), no gene assigned.
- S-Adenosyl-L-methionine + 2-Octaprenyl-6-methoxy-1,4-benzoquinone → S-Adenosyl-homocysteine + H+ + 2-Octaprenyl-3-methyl-6-methoxy-1,4-benzoquinone in the cytosol. rxn03397_c0 (EC 2.1.1.201), no gene assigned.
- NADPH + O2 + H+ + 2-Octaprenyl-3-methyl-6-methoxy-1,4-benzoquinone → H2O + NADP + 2-Octaprenyl-3-methyl-5-hydroxy-6-methoxy-1,4-benzoquinone in the cytosol. 2-Octaprenyl-3-methyl-6-methoxy-1,4-benzoquinone ,NADPH2:oxygen oxidoreductase (EC 1.14.13.-), no gene assigned.
- S-Adenosyl-L-methionine + 2-Octaprenyl-3-methyl-5-hydroxy-6-methoxy-1,4-benzoquinone → S-Adenosyl-homocysteine + H+ + Ubiquinone-8 in the cytosol. 3-demethylubiquinone-9 3-o-methyltransferase (EC 2.1.1.64), no gene assigned.
- S-Adenosyl-L-methionine + 2-Octaprenyl-6-hydroxyphenol → S-Adenosyl-homocysteine + H+ + 2-Octaprenyl-6-methoxyphenol in the cytosol. S-adenosyl-L-methionine:3-(all-trans-octaprenyl)benzene-1,2-diol 2-O-methyltransferase (EC 2.1.1.222), no gene assigned.
- CO2 + Homogentisate → O2 + p-hydroxyphenylpyruvate in the cytosol. 4-Hydroxyphenylpyruvate:oxygen oxidoreductase (hydroxylating,decarboxylating) (EC 1.13.11.27), no gene assigned.
- 4-Hydroxybenzoate + Farnesylfarnesylgeraniol → PPi + H+ + 3-Octaprenyl-4-hydroxybenzoate in the cytosol. all-trans-octaprenyl-diphosphate:4-hydroxybenzoate 3-octaprenyltransferase (EC 2.5.1.-, 2.5.1.39), no gene assigned.
- H+ + 3-Octaprenyl-4-hydroxybenzoate → CO2 + 2-Octaprenylphenol in the cytosol. 3-octaprenyl-4-hydroxybenzoate carboxy-lyase (EC 4.1.1.-), no gene assigned.

Genes: EMIN_RS03865, EMIN_RS03665